One subsystem of BIFADO (epalanques/MSBHH), a genome-scale metabolic model of an organism or community that the file does not name: 62 reactions and 3 genes.

- ATP_C10H16N5O13P3 + Acetyl-CoA_C23H38N7O17P3S + Bicarbonate_CH2O3 → ADP_C10H15N5O10P2 + H+ + Phosphate_H3O4P + Malonyl-CoA_C24H33N7O19P3S in the cytosol. acetyl-CoA carboxylase (EC 6.4.1.2), encoded by BIFADO_00488.
- H+ + Acetyl-CoA_C23H38N7O17P3S + Malonyl-[acyl-carrier protein]_C14H22N2O10PRS → CO2_CO2 + Coenzyme A_C21H36N7O16P3S + Acetoacetyl-ACP_C15H25N2O9PRS in the cytosol. beta-ketoacyl-ACP synthase (2) (EC 2.3.1.180), encoded by BIFADO_00490.
- Acetyl-CoA_C23H38N7O17P3S + acyl carrier protein_C11H21N2O7PRS ⇌ Coenzyme A_C21H36N7O16P3S + Acetyl-ACP_C13H23N2O8PRS in the cytosol. Acetyl-CoA ACP transacylase (EC 2.3.1.-, 2.3.1.179, 2.3.1.180), encoded by BIFADO_00490.
- H+ + NADPH_C21H30N7O17P3 + Acetoacetyl-ACP_C15H25N2O9PRS ⇌ NADP+_C21H28N7O17P3 + (3R)-3-Hydroxyacyl-[acyl-carrier protein]_C15H27N2O9PRS in the cytosol. 3-oxoacyl-[acyl-carrier-protein] reductase (n-C4:0) (EC 1.1.1.100), encoded by BIFADO_00098 and BIFADO_00490.
- H+ + NADPH_C21H30N7O17P3 + 3-Oxohexanoyl-[acyl-carrier protein]_C17H29N2O9PRS ⇌ NADP+_C21H28N7O17P3 + (R)-3-Hydroxyhexanoyl-[acyl-carrier protein]_C17H31N2O9PRS in the cytosol. 3-oxoacyl-[acyl-carrier-protein] reductase (n-C6:0) (EC 1.1.1.100, 2.3.1.-, 2.3.1.85), encoded by BIFADO_00098 and BIFADO_00490.
- H+ + NADPH_C21H30N7O17P3 + 3-Oxooctanoyl-[acyl-carrier protein]_C19H33N2O9PRS ⇌ NADP+_C21H28N7O17P3 + (R)-3-Hydroxyoctanoyl-[acyl-carrier protein]_C19H35N2O9PRS in the cytosol. 3-oxoacyl-[acyl-carrier-protein] reductase (n-C8:0) (EC 1.1.1.100, 2.3.1.-, 2.3.1.85), encoded by BIFADO_00098 and BIFADO_00490.
- H+ + NADPH_C21H30N7O17P3 + 3-Oxodecanoyl-[acyl-carrier protein]_C21H37N2O9PRS ⇌ NADP+_C21H28N7O17P3 + (R)-3-Hydroxydecanoyl-[acyl-carrier protein]_C21H39N2O9PRS in the cytosol. 3-oxoacyl-[acyl-carrier-protein] reductase (n-C10:0) (EC 1.1.1.100, 2.3.1.-, 2.3.1.85), encoded by BIFADO_00098 and BIFADO_00490.
- H+ + NADPH_C21H30N7O17P3 + 3-Oxododecanoyl-[acyl-carrier protein]_C23H41N2O9PRS ⇌ NADP+_C21H28N7O17P3 + (R)-3-Hydroxydodecanoyl-[acyl-carrier protein]_C23H43N2O9PRS in the cytosol. 3-oxoacyl-[acyl-carrier-protein] reductase (n-C12:0) (EC 1.1.1.100, 2.3.1.-, 2.3.1.85), encoded by BIFADO_00098 and BIFADO_00490.
- H+ + NADPH_C21H30N7O17P3 + 3-Oxotetradecanoyl-[acyl-carrier protein]_C25H45N2O9PRS ⇌ NADP+_C21H28N7O17P3 + (R)-3-Hydroxytetradecanoyl-[acyl-carrier protein]_C25H47N2O9PRS in the cytosol. 3-oxoacyl-[acyl-carrier-protein] reductase (n-C14:0) (EC 1.1.1.100, 2.3.1.-, 2.3.1.85), encoded by BIFADO_00098 and BIFADO_00490.
- H+ + NADPH_C21H30N7O17P3 + 3-Oxohexadecanoyl-[acyl-carrier protein]_C27H49N2O9PRS ⇌ NADP+_C21H28N7O17P3 + R-3-hydroxypalmitoyl-[acyl-carrier protein]_C27H51N2O9PRS in the cytosol. 3-oxoacyl-[acyl-carrier-protein] reductase (n-C16:0) (EC 1.1.1.100, 2.3.1.-, 2.3.1.85), encoded by BIFADO_00098 and BIFADO_00490.
- H+ + NADPH_C21H30N7O17P3 + 3-Oxooctadecanoyl-[acyl-carrier protein]_C29H53N2O9PRS ⇌ NADP+_C21H28N7O17P3 + (R)-3-Hydroxyoctadecanoyl-[acyl-carrier protein]_C29H55N2O9PRS in the cytosol. 3-oxoacyl-[acyl-carrier-protein] reductase (n-C18:0) (EC 1.1.1.100), encoded by BIFADO_00098 and BIFADO_00490.
- (R)-3-Hydroxyoctadecanoyl-[acyl-carrier protein]_C29H55N2O9PRS → H2O_H2O + trans-octadec-2-enoyl-[acyl-carrier protein]_C29H53N2O8PRS in the cytosol. 3-hydroxyacyl-[acyl-carrier-protein] dehydratase (n-C18:0) (EC 2.3.1.-, 4.2.1.-, 4.2.1.61), encoded by BIFADO_00490.
- H+ + NADPH_C21H30N7O17P3 + trans-octadec-2-enoyl-[acyl-carrier protein]_C29H53N2O8PRS → NADP+_C21H28N7O17P3 + Octadecanoyl-ACP (n-C18:0ACP)_C29H55N2O8PRS in the cytosol. enoyl-[acyl-carrier-protein] reductase (NADPH) (n-C18:0) (EC 1.3.1.10), encoded by BIFADO_00490.
- H+ + NADH_C21H29N7O14P2 + trans-octadec-2-enoyl-[acyl-carrier protein]_C29H53N2O8PRS → NAD+_C21H27N7O14P2 + Octadecanoyl-ACP (n-C18:0ACP)_C29H55N2O8PRS in the cytosol. enoyl-[acyl-carrier-protein] reductase (NADH) (n-C18:0) (EC 1.3.1.9), encoded by BIFADO_00490.
- R-3-hydroxypalmitoyl-[acyl-carrier protein]_C27H51N2O9PRS → H2O_H2O + trans-Hexadec-2-enoyl-[acyl-carrier protein]_C27H49N2O8PRS in the cytosol. 3-hydroxyacyl-[acyl-carrier-protein] dehydratase (n-C16:0) (EC 2.3.1.-, 2.3.1.85, 2.3.1.86), encoded by BIFADO_00490.
- H+ + NADPH_C21H30N7O17P3 + trans-Hexadec-2-enoyl-[acyl-carrier protein]_C27H49N2O8PRS → NADP+_C21H28N7O17P3 + Palmitoyl-ACP (n-C16:0ACP)_C27H51N2O8PRS in the cytosol. enoyl-[acyl-carrier-protein] reductase (NADPH) (n-C16:0) (EC 1.3.1.10), encoded by BIFADO_00490.
- H+ + Malonyl-[acyl-carrier protein]_C14H22N2O10PRS + Palmitoyl-ACP (n-C16:0ACP)_C27H51N2O8PRS → CO2_CO2 + acyl carrier protein_C11H21N2O7PRS + 3-Oxooctadecanoyl-[acyl-carrier protein]_C29H53N2O9PRS in the cytosol. 3-oxoacyl-[acyl-carrier-protein] synthase (n-C18:0) (EC 2.3.1.41), encoded by BIFADO_00490.
- H+ + NADH_C21H29N7O14P2 + trans-Hexadec-2-enoyl-[acyl-carrier protein]_C27H49N2O8PRS → NAD+_C21H27N7O14P2 + Palmitoyl-ACP (n-C16:0ACP)_C27H51N2O8PRS in the cytosol. enoyl-[acyl-carrier-protein] reductase (NADH) (n-C16:0) (EC 1.3.1.9), encoded by BIFADO_00490.
- (R)-3-Hydroxytetradecanoyl-[acyl-carrier protein]_C25H47N2O9PRS → H2O_H2O + trans-Tetradec-2-enoyl-[acyl-carrier protein]_C25H45N2O8PRS in the cytosol. 3-hydroxyacyl-[acyl-carrier-protein] dehydratase (n-C14:0) (EC 2.3.1.-, 2.3.1.85, 2.3.1.86), encoded by BIFADO_00490.
- H+ + NADPH_C21H30N7O17P3 + trans-Tetradec-2-enoyl-[acyl-carrier protein]_C25H45N2O8PRS → NADP+_C21H28N7O17P3 + Myristoyl-ACP (n-C14:0ACP)_C25H47N2O8PRS in the cytosol. enoyl-[acyl-carrier-protein] reductase (NADPH) (n-C14:0) (EC 2.3.1.86), encoded by BIFADO_00490.
- H+ + Malonyl-[acyl-carrier protein]_C14H22N2O10PRS + Myristoyl-ACP (n-C14:0ACP)_C25H47N2O8PRS → CO2_CO2 + acyl carrier protein_C11H21N2O7PRS + 3-Oxohexadecanoyl-[acyl-carrier protein]_C27H49N2O9PRS in the cytosol. 3-oxoacyl-[acyl-carrier-protein] synthase (n-C16:0) (EC 2.3.1.86), encoded by BIFADO_00490.
- H+ + NADH_C21H29N7O14P2 + trans-Tetradec-2-enoyl-[acyl-carrier protein]_C25H45N2O8PRS → NAD+_C21H27N7O14P2 + Myristoyl-ACP (n-C14:0ACP)_C25H47N2O8PRS in the cytosol. enoyl-[acyl-carrier-protein] reductase (NADH) (n-C14:0) (EC 2.3.1.-), encoded by BIFADO_00490.
- (R)-3-Hydroxydodecanoyl-[acyl-carrier protein]_C23H43N2O9PRS → H2O_H2O + trans-Dodec-2-enoyl-[acyl-carrier protein]_C23H41N2O8PRS in the cytosol. 3-hydroxyacyl-[acyl-carrier-protein] dehydratase (n-C12:0) (EC 2.3.1.-, 2.3.1.85, 2.3.1.86), encoded by BIFADO_00490.
- H+ + NADPH_C21H30N7O17P3 + trans-Dodec-2-enoyl-[acyl-carrier protein]_C23H41N2O8PRS → NADP+_C21H28N7O17P3 + Dodecanoyl-ACP (n-C12:0ACP)_C23H43N2O8PRS in the cytosol. enoyl-[acyl-carrier-protein] reductase (NADPH) (n-C12:0) (EC 2.3.1.86), encoded by BIFADO_00490.
- H+ + Malonyl-[acyl-carrier protein]_C14H22N2O10PRS + Dodecanoyl-ACP (n-C12:0ACP)_C23H43N2O8PRS → CO2_CO2 + acyl carrier protein_C11H21N2O7PRS + 3-Oxotetradecanoyl-[acyl-carrier protein]_C25H45N2O9PRS in the cytosol. 3-oxoacyl-[acyl-carrier-protein] synthase (n-C14:0) (EC 2.3.1.86), encoded by BIFADO_00490.
- H+ + NADH_C21H29N7O14P2 + trans-Dodec-2-enoyl-[acyl-carrier protein]_C23H41N2O8PRS → NAD+_C21H27N7O14P2 + Dodecanoyl-ACP (n-C12:0ACP)_C23H43N2O8PRS in the cytosol. enoyl-[acyl-carrier-protein] reductase (NADH) (n-C12:0) (EC 2.3.1.-), encoded by BIFADO_00490.
- (R)-3-Hydroxydecanoyl-[acyl-carrier protein]_C21H39N2O9PRS → H2O_H2O + trans-Dec-2-enoyl-[acyl-carrier protein]_C21H37N2O8PRS in the cytosol. 3-hydroxyacyl-[acyl-carrier-protein] dehydratase (n-C10:0) (EC 2.3.1.-, 2.3.1.85, 2.3.1.86), encoded by BIFADO_00490.
- H+ + NADPH_C21H30N7O17P3 + trans-Dec-2-enoyl-[acyl-carrier protein]_C21H37N2O8PRS → NADP+_C21H28N7O17P3 + Decanoyl-ACP (n-C10:0ACP)_C21H39N2O8PRS in the cytosol. enoyl-[acyl-carrier-protein] reductase (NADPH) (n-C10:0) (EC 2.3.1.86), encoded by BIFADO_00490.
- H+ + Malonyl-[acyl-carrier protein]_C14H22N2O10PRS + Decanoyl-ACP (n-C10:0ACP)_C21H39N2O8PRS → CO2_CO2 + acyl carrier protein_C11H21N2O7PRS + 3-Oxododecanoyl-[acyl-carrier protein]_C23H41N2O9PRS in the cytosol. 3-oxoacyl-[acyl-carrier-protein] synthase (n-C12:0) (EC 2.3.1.86), encoded by BIFADO_00490.
- H+ + NADH_C21H29N7O14P2 + trans-Dec-2-enoyl-[acyl-carrier protein]_C21H37N2O8PRS → NAD+_C21H27N7O14P2 + Decanoyl-ACP (n-C10:0ACP)_C21H39N2O8PRS in the cytosol. enoyl-[acyl-carrier-protein] reductase (NADH) (n-C10:0) (EC 2.3.1.-), encoded by BIFADO_00490.
- (R)-3-Hydroxyoctanoyl-[acyl-carrier protein]_C19H35N2O9PRS → H2O_H2O + trans-Oct-2-enoyl-[acyl-carrier protein]_C19H33N2O8PRS in the cytosol. 3-hydroxyacyl-[acyl-carrier-protein] dehydratase (n-C8:0) (EC 2.3.1.-, 2.3.1.85, 2.3.1.86), encoded by BIFADO_00490.
- H+ + NADPH_C21H30N7O17P3 + trans-Oct-2-enoyl-[acyl-carrier protein]_C19H33N2O8PRS → NADP+_C21H28N7O17P3 + Octanoyl-ACP (n-C8:0ACP)_C19H35N2O8PRS in the cytosol. enoyl-[acyl-carrier-protein] reductase (NADPH) (n-C8:0) (EC 2.3.1.86), encoded by BIFADO_00490.
- H+ + Malonyl-[acyl-carrier protein]_C14H22N2O10PRS + Octanoyl-ACP (n-C8:0ACP)_C19H35N2O8PRS → CO2_CO2 + acyl carrier protein_C11H21N2O7PRS + 3-Oxodecanoyl-[acyl-carrier protein]_C21H37N2O9PRS in the cytosol. 3-oxoacyl-[acyl-carrier-protein] synthase (n-C10:0) (EC 2.3.1.86), encoded by BIFADO_00490.
- H+ + NADH_C21H29N7O14P2 + trans-Oct-2-enoyl-[acyl-carrier protein]_C19H33N2O8PRS → NAD+_C21H27N7O14P2 + Octanoyl-ACP (n-C8:0ACP)_C19H35N2O8PRS in the cytosol. enoyl-[acyl-carrier-protein] reductase (NADH) (n-C8:0) (EC 2.3.1.-), encoded by BIFADO_00490.
- (R)-3-Hydroxyhexanoyl-[acyl-carrier protein]_C17H31N2O9PRS → H2O_H2O + trans-Hex-2-enoyl-[acyl-carrier protein]_C17H29N2O8PRS in the cytosol. 3-hydroxyacyl-[acyl-carrier-protein] dehydratase (n-C6:0) (EC 2.3.1.-, 2.3.1.85, 2.3.1.86), encoded by BIFADO_00490.
- H+ + NADPH_C21H30N7O17P3 + trans-Hex-2-enoyl-[acyl-carrier protein]_C17H29N2O8PRS → NADP+_C21H28N7O17P3 + Hexanoyl-ACP (n-C6:0ACP)_C17H31N2O8PRS in the cytosol. enoyl-[acyl-carrier-protein] reductase (NADPH) (n-C6:0) (EC 2.3.1.86), encoded by BIFADO_00490.
- H+ + Malonyl-[acyl-carrier protein]_C14H22N2O10PRS + Hexanoyl-ACP (n-C6:0ACP)_C17H31N2O8PRS → CO2_CO2 + acyl carrier protein_C11H21N2O7PRS + 3-Oxooctanoyl-[acyl-carrier protein]_C19H33N2O9PRS in the cytosol. 3-oxoacyl-[acyl-carrier-protein] synthase (n-C8:0) (EC 2.3.1.86), encoded by BIFADO_00490.
- H+ + NADH_C21H29N7O14P2 + trans-Hex-2-enoyl-[acyl-carrier protein]_C17H29N2O8PRS → NAD+_C21H27N7O14P2 + Hexanoyl-ACP (n-C6:0ACP)_C17H31N2O8PRS in the cytosol. enoyl-[acyl-carrier-protein] reductase (NADH) (n-C6:0) (EC 2.3.1.-), encoded by BIFADO_00490.
- (3R)-3-Hydroxyacyl-[acyl-carrier protein]_C15H27N2O9PRS → H2O_H2O + But-2-enoyl-[acyl-carrier protein]_C15H25N2O8PRS in the cytosol. 3-hydroxyacyl-[acyl-carrier-protein] dehydratase (n-C4:0) (EC 4.2.1.58), encoded by BIFADO_00490.
- H+ + NADPH_C21H30N7O17P3 + But-2-enoyl-[acyl-carrier protein]_C15H25N2O8PRS → NADP+_C21H28N7O17P3 + Butyryl-ACP (n-C4:0ACP)_C15H27N2O8PRS in the cytosol. enoyl-[acyl-carrier-protein] reductase (NADPH) (n-C4:0) (EC 2.3.1.86), encoded by BIFADO_00490.
- H+ + Malonyl-[acyl-carrier protein]_C14H22N2O10PRS + Butyryl-ACP (n-C4:0ACP)_C15H27N2O8PRS → CO2_CO2 + acyl carrier protein_C11H21N2O7PRS + 3-Oxohexanoyl-[acyl-carrier protein]_C17H29N2O9PRS in the cytosol. 3-oxoacyl-[acyl-carrier-protein] synthase (n-C6:0) (EC 2.3.1.86), encoded by BIFADO_00490.
- H+ + NADH_C21H29N7O14P2 + But-2-enoyl-[acyl-carrier protein]_C15H25N2O8PRS → NAD+_C21H27N7O14P2 + Butyryl-ACP (n-C4:0ACP)_C15H27N2O8PRS in the cytosol. enoyl-[acyl-carrier-protein] reductase (NADH) (n-C4:0) (EC 2.3.1.-), encoded by BIFADO_00490.
- H+ + Malonyl-[acyl-carrier protein]_C14H22N2O10PRS + cis-dec-3-enoyl-[acyl-carrier protein] (n-C10:1)_C21H37N2O8PRS → CO2_CO2 + acyl carrier protein_C11H21N2O7PRS + 3-oxo-cis-dodec-5-enoyl-[acyl-carrier protein]_C23H39N2O9PRS in the cytosol. 3-oxoacyl-[acyl-carrier-protein] synthase (n-C12:1) (EC 2.3.1.41), encoded by BIFADO_00490.
- H+ + NADPH_C21H30N7O17P3 + 3-oxo-cis-dodec-5-enoyl-[acyl-carrier protein]_C23H39N2O9PRS → NADP+_C21H28N7O17P3 + (R)-3-hydroxy-cis-dodec-5-enoyl-[acyl-carrier protein]_C23H41N2O9PRS in the cytosol. 3-oxoacyl-[acyl-carrier-protein] reductase (n-C12:1) (EC 1.1.1.100), encoded by BIFADO_00098 and BIFADO_00490.
- (R)-3-hydroxy-cis-dodec-5-enoyl-[acyl-carrier protein]_C23H41N2O9PRS → H2O_H2O + trans-3-cis-5-dodecenoyl-[acyl-carrier protein]_C23H39N2O8PRS in the cytosol. 3-hydroxyacyl-[acyl-carrier-protein] dehydratase (n-C12:1) (EC 4.2.1.61), encoded by BIFADO_00490.
- H+ + NADPH_C21H30N7O17P3 + trans-3-cis-5-dodecenoyl-[acyl-carrier protein]_C23H39N2O8PRS → NADP+_C21H28N7O17P3 + cis-dodec-5-enoyl-[acyl-carrier protein] (n-C12:1)_C23H41N2O8PRS in the cytosol. enoyl-[acyl-carrier-protein] reductase (NADPH) (n-C12:1) (EC 1.3.1.10), encoded by BIFADO_00490.
- H+ + Malonyl-[acyl-carrier protein]_C14H22N2O10PRS + cis-dodec-5-enoyl-[acyl-carrier protein] (n-C12:1)_C23H41N2O8PRS → CO2_CO2 + acyl carrier protein_C11H21N2O7PRS + 3-oxo-cis-myristol-7-eoyl-[acyl-carrier protein]_C25H43N2O9PRS in the cytosol. 3-oxoacyl-[acyl-carrier-protein] synthase (n-C14:1) (EC 2.3.1.41), encoded by BIFADO_00490.
- H+ + NADPH_C21H30N7O17P3 + 3-oxo-cis-myristol-7-eoyl-[acyl-carrier protein]_C25H43N2O9PRS → NADP+_C21H28N7O17P3 + (R)-3-hydroxy-cis-myristol-7-eoyl-[acyl-carrier protein]_C25H45N2O9PRS in the cytosol. 3-oxoacyl-[acyl-carrier-protein] reductase (n-C14:1) (EC 1.1.1.100), encoded by BIFADO_00098 and BIFADO_00490.
- (R)-3-hydroxy-cis-myristol-7-eoyl-[acyl-carrier protein]_C25H45N2O9PRS → H2O_H2O + trans-3-cis-7-myristoleoyl-[acyl-carrier protein]_C25H43N2O8PRS in the cytosol. 3-hydroxyacyl-[acyl-carrier-protein] dehydratase (n-C14:1) (EC 4.2.1.61), encoded by BIFADO_00490.
- H+ + NADPH_C21H30N7O17P3 + trans-3-cis-7-myristoleoyl-[acyl-carrier protein]_C25H43N2O8PRS → NADP+_C21H28N7O17P3 + cis-tetradec-7-enoyl-[acyl-carrier protein] (n-C14:1)_C25H45N2O8PRS in the cytosol. enoyl-[acyl-carrier-protein] reductase (NADPH) (n-C14:1) (EC 1.3.1.10), encoded by BIFADO_00490.
- H+ + Malonyl-[acyl-carrier protein]_C14H22N2O10PRS + cis-tetradec-7-enoyl-[acyl-carrier protein] (n-C14:1)_C25H45N2O8PRS → CO2_CO2 + acyl carrier protein_C11H21N2O7PRS + 3-oxo-cis-palm-9-eoyl-[acyl-carrier protein]_C27H47N2O9PRS in the cytosol. 3-oxoacyl-[acyl-carrier-protein] synthase (n-C16:1) (EC 2.3.1.41), encoded by BIFADO_00490.
- H+ + NADPH_C21H30N7O17P3 + 3-oxo-cis-palm-9-eoyl-[acyl-carrier protein]_C27H47N2O9PRS → NADP+_C21H28N7O17P3 + (R)-3-hydroxy-cis-palm-9-eoyl-[acyl-carrier protein]_C27H49N2O9PRS in the cytosol. 3-oxoacyl-[acyl-carrier-protein] reductase (n-C16:1) (EC 1.1.1.100), encoded by BIFADO_00098 and BIFADO_00490.
- (R)-3-hydroxy-cis-palm-9-eoyl-[acyl-carrier protein]_C27H49N2O9PRS → H2O_H2O + trans-3-cis-9-palmitoleoyl-[acyl-carrier protein]_C27H47N2O8PRS in the cytosol. 3-hydroxyacyl-[acyl-carrier-protein] dehydratase (n-C16:1) (EC 4.2.1.61), encoded by BIFADO_00490.
- H+ + NADPH_C21H30N7O17P3 + trans-3-cis-9-palmitoleoyl-[acyl-carrier protein]_C27H47N2O8PRS → NADP+_C21H28N7O17P3 + cis-hexadec-9-enoyl-[acyl-carrier protein] (n-C16:1)_C27H49N2O8PRS in the cytosol. enoyl-[acyl-carrier-protein] reductase (NADPH) (n-C16:1) (EC 1.3.1.10), encoded by BIFADO_00490.
- H+ + Malonyl-[acyl-carrier protein]_C14H22N2O10PRS + cis-hexadec-9-enoyl-[acyl-carrier protein] (n-C16:1)_C27H49N2O8PRS → CO2_CO2 + acyl carrier protein_C11H21N2O7PRS + 3-oxo-cis-vacc-11-enoyl-[acyl-carrier protein]_C29H51N2O9PRS in the cytosol. 3-oxoacyl-[acyl-carrier-protein] synthase (n-C18:1) (EC 2.3.1.179), encoded by BIFADO_00490.
- H+ + NADPH_C21H30N7O17P3 + 3-oxo-cis-vacc-11-enoyl-[acyl-carrier protein]_C29H51N2O9PRS → NADP+_C21H28N7O17P3 + (R)-3-hydroxy-cis-vacc-11-enoyl-[acyl-carrier protein]_C29H53N2O9PRS in the cytosol. 3-oxoacyl-[acyl-carrier-protein] reductase (n-C18:1) (EC 1.1.1.100), encoded by BIFADO_00098 and BIFADO_00490.
- (R)-3-hydroxy-cis-vacc-11-enoyl-[acyl-carrier protein]_C29H53N2O9PRS → H2O_H2O + trans-3-cis-11-vacceoyl-[acyl-carrier protein]_C29H51N2O8PRS in the cytosol. 3-hydroxyacyl-[acyl-carrier-protein] dehydratase (n-C18:1) (EC 4.2.1.61), encoded by BIFADO_00490.
- H+ + NADPH_C21H30N7O17P3 + trans-3-cis-11-vacceoyl-[acyl-carrier protein]_C29H51N2O8PRS → NADP+_C21H28N7O17P3 + cis-octadec-11-enoyl-[acyl-carrier protein] (n-C18:1)_C29H53N2O8PRS in the cytosol. enoyl-[acyl-carrier-protein] reductase (NADPH) (n-C18:1) (EC 1.3.1.10), encoded by BIFADO_00490.
- H+ + NADH_C21H29N7O14P2 + trans-3-cis-11-vacceoyl-[acyl-carrier protein]_C29H51N2O8PRS → NAD+_C21H27N7O14P2 + cis-octadec-11-enoyl-[acyl-carrier protein] (n-C18:1)_C29H53N2O8PRS in the cytosol. enoyl-[acyl-carrier-protein] reductase (NADH) (n-C18:1) (EC 1.3.1.9), encoded by BIFADO_00490.
- H+ + NADH_C21H29N7O14P2 + trans-3-cis-9-palmitoleoyl-[acyl-carrier protein]_C27H47N2O8PRS → NAD+_C21H27N7O14P2 + cis-hexadec-9-enoyl-[acyl-carrier protein] (n-C16:1)_C27H49N2O8PRS in the cytosol. enoyl-[acyl-carrier-protein] reductase (NADH) (n-C16:1) (EC 1.3.1.9), encoded by BIFADO_00490.
- H+ + NADH_C21H29N7O14P2 + trans-3-cis-7-myristoleoyl-[acyl-carrier protein]_C25H43N2O8PRS → NAD+_C21H27N7O14P2 + cis-tetradec-7-enoyl-[acyl-carrier protein] (n-C14:1)_C25H45N2O8PRS in the cytosol. enoyl-[acyl-carrier-protein] reductase (NADH) (n-C14:1) (EC 1.3.1.9), encoded by BIFADO_00490.
- H+ + NADH_C21H29N7O14P2 + trans-3-cis-5-dodecenoyl-[acyl-carrier protein]_C23H39N2O8PRS → NAD+_C21H27N7O14P2 + cis-dodec-5-enoyl-[acyl-carrier protein] (n-C12:1)_C23H41N2O8PRS in the cytosol. enoyl-[acyl-carrier-protein] reductase (NADH) (n-C12:1) (EC 1.3.1.9), encoded by BIFADO_00490.

Subsystem: Fatty Acids